Pathway: Vancomycin resistance - Actinoplanes sp. NBRC 14428
KEGG pathway actr01502
Organism: Actinoplanes sp. NBRC 14428 (Prokaryotes > Bacteria > Actinomycetota > Actinoplanes)
Genes are placed on KEGG's reference pathway by orthology. The organism may not use every step.
Class: Human Diseases > Drug resistance: antimicrobial

Vancomycin (VCM) is a glycopeptide antibiotic agent that inhibits the synthesis of peptidolgycan in the production of bacterial cell walls. It is active in most Gram-positive bacteria and acts by binding to the D-Ala-D-Ala C-terminus of pentapeptide, thus blocking the addition of subunits to the peptidoglycan backbone. The resistance to VCM was first described among enterococci in the late 1980s in Europe. Subsequently, vancomycin-resistant enteococci (VRE) have been observed in many countries. The genes encoding resistance are carried on plasmids that can tranfer themselves from cell to cell and on tranponsons that can jump from plamids to the chromosome. Up to now, at least six resistance operon types are characterized, namely VanA, VanB, VanC, VanD, VanE and VanG. The VanA and VanB operons are detected on plasmids or in the chromosome, whereas the rest are found in the chromosome. In addition, Streptomyces, which is non-pathogenic, non-glycopeptide-producing actinomycete, also shows high-level resistance to VCM. In Streptomyces, novel genes (vanK and vanJ) are characterized with no counterparts found in the resistance clusters of pathogenic bacteria. The expression of vancomycin resistance pathway is induced by the VanS-VanR two component system, and D-Ala-D-Lac or D-Ala-D-Ser dipsipeptides are formed in place of D-Ala-D-Ala dipeptide. Thus, VCM cannot bind to pentadepsipeptide[D-Lac] or pentadepsipeptide[D-Ser]. The D-Ala-D-Lac variation shows high levels of resistance to VCM, especially in VanA type, wheras the D-Ala-D-Ser variation shows low levels of resistance. The modified pepidoglycan can interact with cross-linking enzymes (PBPs), thus cell wall is successfully formed.

Genes:
- Asp14428_23750: hypothetical protein [K08641; EC 3.4.13.22]
- ddl (Asp14428_41600): D-alanine--D-alanine ligase [K01921; EC 6.3.2.4]
- ddlA_1 (Asp14428_47270): D-alanine--D-alanine ligase [K01921; EC 6.3.2.4]
- ddlA_2 (Asp14428_61290): D-alanine--D-alanine ligase [K01921; EC 6.3.2.4]
- alr_1 (Asp14428_37880): alanine racemase [K01775; EC 5.1.1.1]
- alr_2 (Asp14428_41570): alanine racemase [K01775; EC 5.1.1.1]
- murF_1 (Asp14428_23740): UDP-N-acetylmuramoyl-tripeptide--D-alanyl-D-alanine ligase [K01929; EC 6.3.2.10]
- murF_2 (Asp14428_25310): UDP-N-acetylmuramoyl-tripeptide--D-alanyl-D-alanine ligase [K01929; EC 6.3.2.10]
- mraY (Asp14428_25300): phospho-N-acetylmuramoyl-pentapeptide-transferase [K01000; EC 2.7.8.13]
- murG (Asp14428_25280): UDP-N-acetylglucosamine--N-acetylmuramyl-(pentapeptide) pyrophosphoryl-undecaprenol N-acetylglucosamine transferase [K02563; EC 2.4.1.227]
- Asp14428_04880: teicoplanin resistance protein VanJ [K18353]
